# Fatty acid biosynthesis - Thalassotalea sp. LPB0316
KEGG pathway thab00061
Organism: Thalassotalea sp. LPB0316 (Prokaryotes > Bacteria > other Gammaproteobacteria > Thalassotalea)
Genes are placed on KEGG's reference pathway by orthology. The organism may not use every step.
Class: Metabolism > Lipid metabolism

Fatty acid biosynthesis, initiation (module M00082, complete in this genome):
(1) Acetyl-CoA <=> Malonyl-CoA. ATP + Acetyl-CoA + HCO3- <=> ADP + Orthophosphate + Malonyl-CoA (R00742, EC 6.4.1.2). Catalysed by acetyl-CoA carboxylase, biotin carboxylase subunit: accC (LP316_05070); acetyl-CoA carboxylase carboxyl transferase subunit alpha: accA (LP316_09650); acetyl-CoA carboxylase carboxyl transferase subunit beta: LP316_13390; acetyl-CoA carboxylase biotin carboxyl carrier protein: LP316_05075.
(2) Malonyl-CoA => Malonyl-[acyl-carrier protein]. Malonyl-CoA + Acyl-carrier protein <=> CoA + Malonyl-[acyl-carrier protein] (R01626, EC 2.3.1.39). Catalysed by [acyl-carrier-protein] S-malonyltransferase: fabD (LP316_10770).
(3) From the substrate of step 1: Acetyl-CoA => Acetyl-[acyl-carrier protein]. Reaction R01624. No gene is listed for this step.
(4) Acetyl-[acyl-carrier protein] + Malonyl-[acyl-carrier protein] => Acetoacetyl-[acp]. Acetyl-[acyl-carrier protein] + Malonyl-[acyl-carrier protein] <=> Acetoacetyl-[acp] + CO2 + Acyl-carrier protein (R04355, EC 2.3.1.179, 2.3.1.41). Catalysed by 3-oxoacyl-[acyl-carrier-protein] synthase I: fabB (LP316_13415); 3-oxoacyl-[acyl-carrier-protein] synthase II: fabF (LP316_10785).
* Alternative to steps 3-4: Acetyl-CoA + Malonyl-[acyl-carrier protein] => Acetoacetyl-[acp]. Acetyl-CoA + Malonyl-[acyl-carrier protein] <=> Acetoacetyl-[acp] + CoA + CO2 (R10707, EC 2.3.1.180). Catalysed by 3-oxoacyl-[acyl-carrier-protein] synthase III: LP316_06995, LP316_10765.

Further reactions:
* Acetoacetyl-[acp] <=> (3R)-3-Hydroxybutanoyl-[acyl-carrier protein]. (3R)-3-Hydroxybutanoyl-[acyl-carrier protein] + NADP+ <=> Acetoacetyl-[acp] + NADPH + H+ (R04533, EC 1.1.1.100). Catalysed by 3-oxoacyl-[acyl-carrier protein] reductase: LP316_10255, fabG (LP316_10775).
* (3R)-3-Hydroxybutanoyl-[acyl-carrier protein] <=> But-2-enoyl-[acyl-carrier protein]. (3R)-3-Hydroxybutanoyl-[acyl-carrier protein] <=> But-2-enoyl-[acyl-carrier protein] + H2O (R04428, EC 4.2.1.59). Catalysed by 3-hydroxyacyl-[acyl-carrier protein] dehydratase / trans-2-decenoyl-[acyl-carrier protein] isomerase: fabA (LP316_10925); 3-hydroxyacyl-[acyl-carrier-protein] dehydratase: fabZ (LP316_09625).
* Butyryl-[acp] + Malonyl-[acyl-carrier protein] => 3-Oxohexanoyl-[acp]. Butyryl-[acp] + Malonyl-[acyl-carrier protein] <=> 3-Oxohexanoyl-[acp] + CO2 + Acyl-carrier protein (R04952, EC 2.3.1.179, 2.3.1.41). Catalysed by 3-oxoacyl-[acyl-carrier-protein] synthase I: fabB; 3-oxoacyl-[acyl-carrier-protein] synthase II: fabF.
* 3-Oxohexanoyl-[acp] <=> (3R)-3-Hydroxyhexanoyl-[acyl-carrier protein]. (3R)-3-Hydroxyhexanoyl-[acyl-carrier protein] + NADP+ <=> 3-Oxohexanoyl-[acp] + NADPH + H+ (R04953, EC 1.1.1.100). Catalysed by 3-oxoacyl-[acyl-carrier protein] reductase: LP316_10255, fabG.
* (3R)-3-Hydroxyhexanoyl-[acyl-carrier protein] <=> trans-Hex-2-enoyl-[acp]. (3R)-3-Hydroxyhexanoyl-[acyl-carrier protein] <=> trans-Hex-2-enoyl-[acp] + H2O (R04954, EC 4.2.1.59). Catalysed by 3-hydroxyacyl-[acyl-carrier protein] dehydratase / trans-2-decenoyl-[acyl-carrier protein] isomerase: fabA; 3-hydroxyacyl-[acyl-carrier-protein] dehydratase: fabZ.
* Hexanoyl-[acp] + Malonyl-[acyl-carrier protein] => 3-Oxooctanoyl-[acp]. Hexanoyl-[acp] + Malonyl-[acyl-carrier protein] <=> 3-Oxooctanoyl-[acp] + CO2 + Acyl-carrier protein (R04957, EC 2.3.1.179, 2.3.1.41). Catalysed by 3-oxoacyl-[acyl-carrier-protein] synthase I: fabB; 3-oxoacyl-[acyl-carrier-protein] synthase II: fabF.
* 3-Oxooctanoyl-[acp] <=> (3R)-3-Hydroxyoctanoyl-[acyl-carrier protein]. (3R)-3-Hydroxyoctanoyl-[acyl-carrier protein] + NADP+ <=> 3-Oxooctanoyl-[acp] + NADPH + H+ (R04536, EC 1.1.1.100). Catalysed by 3-oxoacyl-[acyl-carrier protein] reductase: LP316_10255, fabG.
* (3R)-3-Hydroxyoctanoyl-[acyl-carrier protein] <=> trans-Oct-2-enoyl-[acp]. (3R)-3-Hydroxyoctanoyl-[acyl-carrier protein] <=> trans-Oct-2-enoyl-[acp] + H2O (R04537, EC 4.2.1.59). Catalysed by 3-hydroxyacyl-[acyl-carrier protein] dehydratase / trans-2-decenoyl-[acyl-carrier protein] isomerase: fabA; 3-hydroxyacyl-[acyl-carrier-protein] dehydratase: fabZ.
* Octanoyl-[acp] + Malonyl-[acyl-carrier protein] => 3-Oxodecanoyl-[acp]. Octanoyl-[acp] + Malonyl-[acyl-carrier protein] <=> 3-Oxodecanoyl-[acp] + CO2 + Acyl-carrier protein (R04960, EC 2.3.1.179, 2.3.1.41). Catalysed by 3-oxoacyl-[acyl-carrier-protein] synthase I: fabB; 3-oxoacyl-[acyl-carrier-protein] synthase II: fabF.
* 3-Oxodecanoyl-[acp] <=> (3R)-3-Hydroxydecanoyl-[acyl-carrier protein]. (3R)-3-Hydroxydecanoyl-[acyl-carrier protein] + NADP+ <=> 3-Oxodecanoyl-[acp] + NADPH (R04534, EC 1.1.1.100). Catalysed by 3-oxoacyl-[acyl-carrier protein] reductase: LP316_10255, fabG.
* (3R)-3-Hydroxydecanoyl-[acyl-carrier protein] <=> trans-Dec-2-enoyl-[acp]. (3R)-3-Hydroxydecanoyl-[acyl-carrier protein] <=> trans-Dec-2-enoyl-[acp] + H2O (R04535, EC 4.2.1.59). Catalysed by 3-hydroxyacyl-[acyl-carrier protein] dehydratase / trans-2-decenoyl-[acyl-carrier protein] isomerase: fabA; 3-hydroxyacyl-[acyl-carrier-protein] dehydratase: fabZ.
* Decanoyl-[acp] + Malonyl-[acyl-carrier protein] => 3-Oxododecanoyl-[acp]. Decanoyl-[acp] + Malonyl-[acyl-carrier protein] <=> 3-Oxododecanoyl-[acp] + CO2 + Acyl-carrier protein (R04963, EC 2.3.1.179, 2.3.1.41). Catalysed by 3-oxoacyl-[acyl-carrier-protein] synthase I: fabB; 3-oxoacyl-[acyl-carrier-protein] synthase II: fabF.
* 3-Oxododecanoyl-[acp] <=> (3R)-3-Hydroxydodecanoyl-[acyl-carrier protein]. (3R)-3-Hydroxydodecanoyl-[acyl-carrier protein] + NADP+ <=> 3-Oxododecanoyl-[acp] + NADPH + H+ (R04964, EC 1.1.1.100). Catalysed by 3-oxoacyl-[acyl-carrier protein] reductase: LP316_10255, fabG.
* (3R)-3-Hydroxydodecanoyl-[acyl-carrier protein] <=> trans-Dodec-2-enoyl-[acp]. (3R)-3-Hydroxydodecanoyl-[acyl-carrier protein] <=> trans-Dodec-2-enoyl-[acp] + H2O (R04965, EC 4.2.1.59). Catalysed by 3-hydroxyacyl-[acyl-carrier protein] dehydratase / trans-2-decenoyl-[acyl-carrier protein] isomerase: fabA; 3-hydroxyacyl-[acyl-carrier-protein] dehydratase: fabZ.
* Dodecanoyl-[acyl-carrier protein] + Malonyl-[acyl-carrier protein] => 3-Oxotetradecanoyl-[acp]. Dodecanoyl-[acyl-carrier protein] + Malonyl-[acyl-carrier protein] <=> 3-Oxotetradecanoyl-[acp] + CO2 + Acyl-carrier protein (R04726, EC 2.3.1.179, 2.3.1.41). Catalysed by 3-oxoacyl-[acyl-carrier-protein] synthase I: fabB; 3-oxoacyl-[acyl-carrier-protein] synthase II: fabF.
* 3-Oxotetradecanoyl-[acp] <=> (3R)-3-Hydroxytetradecanoyl-[acyl-carrier protein]. (3R)-3-Hydroxytetradecanoyl-[acyl-carrier protein] + NADP+ <=> 3-Oxotetradecanoyl-[acp] + NADPH + H+ (R04566, EC 1.1.1.100). Catalysed by 3-oxoacyl-[acyl-carrier protein] reductase: LP316_10255, fabG.
* (3R)-3-Hydroxytetradecanoyl-[acyl-carrier protein] <=> trans-Tetradec-2-enoyl-[acp]. (3R)-3-Hydroxytetradecanoyl-[acyl-carrier protein] <=> trans-Tetradec-2-enoyl-[acp] + H2O (R04568, EC 4.2.1.59). Catalysed by 3-hydroxyacyl-[acyl-carrier protein] dehydratase / trans-2-decenoyl-[acyl-carrier protein] isomerase: fabA; 3-hydroxyacyl-[acyl-carrier-protein] dehydratase: fabZ.
* Tetradecanoyl-[acp] + Malonyl-[acyl-carrier protein] => 3-Oxohexadecanoyl-[acp]. Tetradecanoyl-[acp] + Malonyl-[acyl-carrier protein] <=> 3-Oxohexadecanoyl-[acp] + CO2 + Acyl-carrier protein (R04968, EC 2.3.1.179, 2.3.1.41). Catalysed by 3-oxoacyl-[acyl-carrier-protein] synthase I: fabB; 3-oxoacyl-[acyl-carrier-protein] synthase II: fabF.
* 3-Oxohexadecanoyl-[acp] <=> (3R)-3-Hydroxypalmitoyl-[acyl-carrier protein]. (3R)-3-Hydroxypalmitoyl-[acyl-carrier protein] + NADP+ <=> 3-Oxohexadecanoyl-[acp] + NADPH + H+ (R04543, EC 1.1.1.100). Catalysed by 3-oxoacyl-[acyl-carrier protein] reductase: LP316_10255, fabG.
* (3R)-3-Hydroxypalmitoyl-[acyl-carrier protein] <=> trans-Hexadec-2-enoyl-[acp]. (3R)-3-Hydroxypalmitoyl-[acyl-carrier protein] <=> trans-Hexadec-2-enoyl-[acp] + H2O (R04544, EC 4.2.1.59). Catalysed by 3-hydroxyacyl-[acyl-carrier protein] dehydratase / trans-2-decenoyl-[acyl-carrier protein] isomerase: fabA; 3-hydroxyacyl-[acyl-carrier-protein] dehydratase: fabZ.
* Hexadecanoic acid => Palmitoyl-CoA. ATP + Hexadecanoic acid + CoA <=> AMP + Palmitoyl-CoA + Diphosphate (R01280, EC 6.2.1.3). Catalysed by long-chain-fatty-acid---CoA ligase: fadD (LP316_00375), LP316_03255, fadD (LP316_09795).
* Acyl-[acyl-carrier protein] + Malonyl-[acyl-carrier protein] => 3-Oxoacyl-[acyl-carrier protein]. Acyl-[acyl-carrier protein] + Malonyl-[acyl-carrier protein] <=> 3-Oxoacyl-[acyl-carrier protein] + CO2 + Acyl-carrier protein (R02768, EC 2.3.1.179, 2.3.1.41). Catalysed by 3-oxoacyl-[acyl-carrier-protein] synthase I: fabB; 3-oxoacyl-[acyl-carrier-protein] synthase II: fabF.
* 3-Oxoacyl-[acyl-carrier protein] <=> (3R)-3-Hydroxyacyl-[acyl-carrier protein]. (3R)-3-Hydroxyacyl-[acyl-carrier protein] + NADP+ <=> 3-Oxoacyl-[acyl-carrier protein] + NADPH + H+ (R02767, EC 1.1.1.100). Catalysed by 3-oxoacyl-[acyl-carrier protein] reductase: LP316_10255, fabG.
* (3R)-3-Hydroxyacyl-[acyl-carrier protein] <=> trans-2,3-Dehydroacyl-[acyl-carrier protein]. (3R)-3-Hydroxyacyl-[acyl-carrier protein] <=> trans-2,3-Dehydroacyl-[acyl-carrier protein] + H2O (R10208, EC 4.2.1.59). Catalysed by 3-hydroxyacyl-[acyl-carrier protein] dehydratase / trans-2-decenoyl-[acyl-carrier protein] isomerase: fabA; 3-hydroxyacyl-[acyl-carrier-protein] dehydratase: fabZ.
* Hexadecanoyl-[acp] + Malonyl-[acyl-carrier protein] => 3-Oxostearoyl-[acp]. Hexadecanoyl-[acp] + Malonyl-[acyl-carrier protein] <=> 3-Oxostearoyl-[acp] + Acyl-carrier protein + CO2 (R07762, EC 2.3.1.179, 2.3.1.41). Catalysed by 3-oxoacyl-[acyl-carrier-protein] synthase I: fabB; 3-oxoacyl-[acyl-carrier-protein] synthase II: fabF.
* 3-Oxostearoyl-[acp] <=> (3R)-3-Hydroxyoctadecanoyl-[acyl-carrier protein]. 3-Oxostearoyl-[acp] + NADPH + H+ <=> (3R)-3-Hydroxyoctadecanoyl-[acyl-carrier protein] + NADP+ (R07763, EC 1.1.1.100). Catalysed by 3-oxoacyl-[acyl-carrier protein] reductase: LP316_10255, fabG.
* (3R)-3-Hydroxyoctadecanoyl-[acyl-carrier protein] <=> (2E)-Octadecenoyl-[acp]. (3R)-3-Hydroxyoctadecanoyl-[acyl-carrier protein] <=> (2E)-Octadecenoyl-[acp] + H2O (R07764, EC 2.3.1.-, 4.2.1.-). Catalysed by 3-hydroxyacyl-[acyl-carrier-protein] dehydratase: fabZ.
* trans-Dec-2-enoyl-[acp] <=> cis-Dec-3-enoyl-[acp] (R07639, EC 5.3.3.14). Catalysed by 3-hydroxyacyl-[acyl-carrier protein] dehydratase / trans-2-decenoyl-[acyl-carrier protein] isomerase: fabA.
* Long-chain fatty acid => Long-chain acyl-CoA. ATP + Long-chain fatty acid + CoA <=> AMP + Diphosphate + Long-chain acyl-CoA (R00390, EC 6.2.1.3). Catalysed by long-chain-fatty-acid---CoA ligase: fadD, LP316_03255.

Compounds on the reference map, across all species:
Acetyl-CoA; Malonyl-CoA; Palmitoyl-CoA; Acyl-[acyl-carrier protein]; Acyl-carrier protein; Hexadecanoic acid; Malonate; Long-chain fatty acid; 3-Oxoacyl-[acyl-carrier protein]; trans-2,3-Dehydroacyl-[acyl-carrier protein]; (9Z)-Octadecenoic acid; Oleoyl-[acyl-carrier protein]; Malonyl-[acyl-carrier protein]; (3R)-3-Hydroxyacyl-[acyl-carrier protein]; Octadecanoic acid; Decanoic acid; Dodecanoic acid; Long-chain acyl-CoA; Acetyl-[acyl-carrier protein]; Octadecanoyl-[acyl-carrier protein]; cis-Dec-3-enoyl-[acp]; But-2-enoyl-[acyl-carrier protein]; (3R)-3-Hydroxybutanoyl-[acyl-carrier protein]; (3R)-3-Hydroxydecanoyl-[acyl-carrier protein]; (3R)-3-Hydroxyoctanoyl-[acyl-carrier protein]; (3R)-3-Hydroxypalmitoyl-[acyl-carrier protein]; (3R)-3-Hydroxytetradecanoyl-[acyl-carrier protein]; Dodecanoyl-[acyl-carrier protein]; Acetoacetyl-[acp]; Butyryl-[acp]; 3-Oxohexanoyl-[acp]; (3R)-3-Hydroxyhexanoyl-[acyl-carrier protein]; trans-Hex-2-enoyl-[acp]; Hexanoyl-[acp]; 3-Oxooctanoyl-[acp]; trans-Oct-2-enoyl-[acp]; Octanoyl-[acp]; 3-Oxodecanoyl-[acp]; trans-Dec-2-enoyl-[acp]; Decanoyl-[acp]; 3-Oxododecanoyl-[acp]; (3R)-3-Hydroxydodecanoyl-[acyl-carrier protein]; trans-Dodec-2-enoyl-[acp]; 3-Oxotetradecanoyl-[acp]; trans-Tetradec-2-enoyl-[acp]; Tetradecanoyl-[acp]; 3-Oxohexadecanoyl-[acp]; trans-Hexadec-2-enoyl-[acp]; Hexadecanoyl-[acp]; Octanoic acid; Tetradecanoic acid; (9Z)-Hexadecenoic acid; 3-Oxostearoyl-[acp]; (3R)-3-Hydroxyoctadecanoyl-[acyl-carrier protein]; (2E)-Octadecenoyl-[acp]; Hexadecenoyl-[acyl-carrier protein]; Long-chain acyl-[acyl-carrier protein]; n-7 Unsaturated acyl-[acyl-carrier protein]

Modules complete in this genome:
* beta-Oxidation, acyl-CoA synthesis (M00086)
* Fatty acid biosynthesis, initiation (M00082)

Related pathways:
* Citrate cycle (TCA cycle); Fatty acid degradation; Mycolic acid biosynthesis; beta-Alanine metabolism; Glycerolipid metabolism; Glycerophospholipid metabolism; Pyruvate metabolism; Lipoic acid metabolism
